Serinicoccus-marinus (paromita98/RECONSTRUCTION-OF-GENOME-SCALE-METABOLIC-MODEL): TCA cycle IV (2-oxoglutarate decarboxylase)
Organism: Serinicoccus marinus
27 reactions and 11 genes.

1. (S)-malate:NAD+ oxidoreductase, EC 1.1.1.37
   NAD + L-Malate <-> H+ + NADH + Oxaloacetate  (cytosol)
   Genes: NZ_CP043808_1_2308099_2309085
   KEGG R00342; MetaNetX MNXR101439

2. acetyl-CoA:oxaloacetate C-acetyltransferase (thioester-hydrolysing), EC 2.3.3.3, 2.3.3.16, 2.3.3.1, 4.1.3.7
   H2O + Acetyl-CoA + Oxaloacetate -> H+ + CoA + Citrate  (cytosol)
   Genes: NZ_CP043808_1_69723_70835
   KEGG R00351; MetaNetX MNXR96920

3. citrate hydroxymutase, EC 4.2.1.3, 4.2.1.4
   Citrate <-> Isocitrate  (cytosol)
   Genes: NZ_CP043808_1_1453681_1456494
   KEGG R01324; MetaNetX MNXR95384

4. Isocitrate:NADP+ oxidoreductase (decarboxylating), EC 1.1.1.42
   NADP + Isocitrate -> CO2 + 2-Oxoglutarate + NADPH  (cytosol)
   Genes: NZ_CP043808_1_2418401_2420614
   KEGG R00267; MetaNetX MNXR100781

5. 2-Oxoglutarate carboxy-lyase, EC 4.1.1.71
   H+ + 2-Oxoglutarate -> CO2 + 4-Oxobutanoate  (cytosol)
   Genes: NZ_CP043808_1_621965_618672
   KEGG R00272; MetaNetX MNXR102243

6. Succinate-semialdehyde:NADP+ oxidoreductase, EC 1.2.1.79
   H2O + NADP + 4-Oxobutanoate -> 2 H+ + NADPH + Succinate  (cytosol)
   Genes: NZ_CP043808_1_1169361_1170830 or NZ_CP043808_1_118565_117198 or NZ_CP043808_1_1233613_1234986 or NZ_CP043808_1_1243230_1244666
   KEGG R00714; MetaNetX MNXR104541

7. fumarate reductase complex (i.e. FRD, involved in anaerobic respiration, repressed in aerobic respiration), EC 1.3.5.1
   Succinate + Ubiquinone-8 -> Fumarate + Ubiquinol-8  (cytosol)

8. (S)-malate hydro-lyase (fumarate-forming), EC 4.2.1.2
   L-Malate <-> H2O + Fumarate  (cytosol)
   Genes: NZ_CP043808_1_2001042_2002412
   KEGG R01082; MetaNetX MNXR99705

9. fumarate reductase, EC 1.3.5.1
   Fumarate + Menaquinol 8 -> Succinate + Menaquinone 8  (cytosol)
   Genes: NZ_CP043808_1_520399_521127

10. Succinic dehydrogenase, EC 1.3.5.1
   Succinate + Ubiquinone-6 -> Fumarate + Ubiquinol-6  (cytosol)

11. fumarate reductase, EC 1.3.5.1
   Fumarate + 2-Demethylmenaquinol 8 -> Succinate + 2-Demethylmenaquinone 8  (cytosol)
   Genes: NZ_CP043808_1_520399_521127

12. succinate dehydrogenase (menaquinol 7:0 proton), EC 1.3.5.1
   Fumarate [cytosol] + mql7 [extracellular space] <-> Succinate [cytosol] + Menaquinone 7 [extracellular space]
   Genes: NZ_CP043808_1_520399_521127

13. succinate dehydrogenase (methylmenaquinol 7: 0proton), EC 1.3.5.1
   Fumarate [cytosol] + methymenaquinol 7 [extracellular space] -> Succinate [cytosol] + methylmenaquinone 7 [extracellular space]
   Genes: NZ_CP043808_1_520399_521127

14. menaquinone biosynthesis protein-related, EC 4.1.1.71
   H+ + 2-Oxoglutarate + Isochorismate -> CO2 + Pyruvate + SHCHC  (cytosol)
   Genes: NZ_CP043808_1_621965_618672

15. Isocitrate:NADP+ oxidoreductase (decarboxylating), EC 1.1.1.42
   NADP + Isocitrate <-> H+ + NADPH + Oxalosuccinate  (cytosol)
   Genes: NZ_CP043808_1_2418401_2420614
   KEGG R01899; MetaNetX MNXR105340

16. oxalosuccinate carboxy-lyase (2-oxoglutarate-forming), EC 1.1.1.42
   H+ + Oxalosuccinate -> CO2 + 2-Oxoglutarate  (cytosol)
   Genes: NZ_CP043808_1_2418401_2420614
   KEGG R00268; MetaNetX MNXR105305

17. Isocitrate:NADP+ oxidoreductase, EC 1.1.1.42
   NADP + D-threo-Isocitric acid <-> H+ + NADPH + Oxalosuccinate  (cytosol)
   Genes: NZ_CP043808_1_2418401_2420614

18. Isocitrate:NADP+ oxidoreductase, EC 1.1.1.42
   NADP + D-erythro-Isocitric acid <-> H+ + NADPH + Oxalosuccinate  (cytosol)
   Genes: NZ_CP043808_1_2418401_2420614

19. isocitrate hydro-lyase (cis-aconitate-forming), EC 4.2.1.3, 4.2.1.4
   Isocitrate <-> H2O + cis-Aconitate  (cytosol)
   Genes: NZ_CP043808_1_1453681_1456494
   KEGG R01900; MetaNetX MNXR95387

20. citrate hydro-lyase (cis-aconitate-forming), EC 4.2.1.3, 4.2.1.4
   Citrate <-> H2O + cis-Aconitate  (cytosol)
   Genes: NZ_CP043808_1_1453681_1456494
   KEGG R01325; MetaNetX MNXR95386

21. isocitrate hydro-lyase (cis-aconitate-forming), EC 4.2.1.3, 4.2.1.4
   D-threo-Isocitric acid <-> H2O + cis-Aconitate  (cytosol)
   Genes: NZ_CP043808_1_1453681_1456494

22. isocitrate hydro-lyase (cis-aconitate-forming), EC 4.2.1.3, 4.2.1.4
   D-erythro-Isocitric acid <-> H2O + cis-Aconitate  (cytosol)
   Genes: NZ_CP043808_1_1453681_1456494

23. citrate hydroxymutase, EC 4.2.1.3, 4.2.1.4
   Citrate <-> D-threo-Isocitric acid  (cytosol)
   Genes: NZ_CP043808_1_1453681_1456494

24. Isocitrate:NADP+ oxidoreductase (decarboxylating), EC 1.1.1.42
   NADP + D-threo-Isocitric acid -> CO2 + 2-Oxoglutarate + NADPH  (cytosol)
   Genes: NZ_CP043808_1_2418401_2420614

25. citrate hydroxymutase, EC 4.2.1.3, 4.2.1.4
   Citrate <-> D-erythro-Isocitric acid  (cytosol)
   Genes: NZ_CP043808_1_1453681_1456494

26. Isocitrate:NADP+ oxidoreductase (decarboxylating), EC 1.1.1.42
   NADP + D-erythro-Isocitric acid -> CO2 + 2-Oxoglutarate + NADPH  (cytosol)
   Genes: NZ_CP043808_1_2418401_2420614

27. alpha-ketoglutarate decarboxylase, EC 4.1.1.71
   CO2 + Succinatesemialdehyde-thiamindiphosphateanion -> H+ + TPP + 2-Oxoglutarate  (cytosol)
   Genes: NZ_CP043808_1_621965_618672

Genes: NZ_CP043808_1_2418401_2420614, NZ_CP043808_1_621965_618672, NZ_CP043808_1_2308099_2309085, NZ_CP043808_1_69723_70835, NZ_CP043808_1_1169361_1170830, NZ_CP043808_1_118565_117198, NZ_CP043808_1_1233613_1234986, NZ_CP043808_1_1243230_1244666, NZ_CP043808_1_2001042_2002412, NZ_CP043808_1_1453681_1456494, NZ_CP043808_1_520399_521127